A KEGG organism pathway
Organism: Planococcus sp. MB-3u-03 (Prokaryotes > Bacteria > Bacilli > Planococcus)
Genes are placed on KEGG's reference pathway by orthology. The organism may not use every step.

Reaction sequence 1:
1) Pyruvate => (S)-2-Acetolactate. (S)-2-Acetolactate + CO2 <=> 2 Pyruvate (R00226, EC 2.2.1.6). Catalysed by acetolactate synthase I/II/III large subunit: ilvB (CW734_01805); acetolactate synthase I/III small subunit: CW734_01810.
2) (S)-2-Acetolactate <=> 3-Hydroxy-3-methyl-2-oxobutanoic acid (R05071, EC 1.1.1.86). Catalysed by ketol-acid reductoisomerase: CW734_01815.
3) 3-Hydroxy-3-methyl-2-oxobutanoic acid => (R)-2,3-Dihydroxy-3-methylbutanoate. (R)-2,3-Dihydroxy-3-methylbutanoate + NADP+ <=> 3-Hydroxy-3-methyl-2-oxobutanoic acid + NADPH + H+ (R04440, EC 1.1.1.86). Catalysed by ketol-acid reductoisomerase: CW734_01815.
  Alternative to steps 2-3: (S)-2-Acetolactate => (R)-2,3-Dihydroxy-3-methylbutanoate. (R)-2,3-Dihydroxy-3-methylbutanoate + NADP+ <=> (S)-2-Acetolactate + NADPH + H+ (R04439, EC 1.1.1.86). Catalysed by ketol-acid reductoisomerase: CW734_01815.
4) (R)-2,3-Dihydroxy-3-methylbutanoate => 3-Methyl-2-oxobutanoic acid. (R)-2,3-Dihydroxy-3-methylbutanoate <=> 3-Methyl-2-oxobutanoic acid + H2O (R04441, EC 4.2.1.9). Catalysed by dihydroxy-acid dehydratase: ilvD (CW734_05935).
5) 3-Methyl-2-oxobutanoic acid <=> L-Valine. L-Valine + 2-Oxoglutarate <=> 3-Methyl-2-oxobutanoic acid + L-Glutamate (R01214, EC 2.6.1.42). Catalysed by branched-chain amino acid aminotransferase: CW734_01800, CW734_17610.
6) New starting compound: 2-Oxobutanoate => (S)-2-Aceto-2-hydroxybutanoate. Pyruvate + 2-Oxobutanoate <=> (S)-2-Aceto-2-hydroxybutanoate + CO2 (R08648, EC 2.2.1.6). Catalysed by acetolactate synthase I/II/III large subunit: ilvB; acetolactate synthase I/III small subunit: CW734_01810.
7) (S)-2-Aceto-2-hydroxybutanoate <=> (R)-3-Hydroxy-3-methyl-2-oxopentanoate (R05069, EC 1.1.1.86). Catalysed by ketol-acid reductoisomerase: CW734_01815.
8) (R)-3-Hydroxy-3-methyl-2-oxopentanoate => (R)-2,3-Dihydroxy-3-methylpentanoate. (R)-2,3-Dihydroxy-3-methylpentanoate + NADP+ <=> (R)-3-Hydroxy-3-methyl-2-oxopentanoate + NADPH + H+ (R05068, EC 1.1.1.86). Catalysed by ketol-acid reductoisomerase: CW734_01815.
9) (R)-2,3-Dihydroxy-3-methylpentanoate => (S)-3-Methyl-2-oxopentanoic acid. (R)-2,3-Dihydroxy-3-methylpentanoate <=> (S)-3-Methyl-2-oxopentanoic acid + H2O (R05070, EC 4.2.1.9). Catalysed by dihydroxy-acid dehydratase: ilvD.
10) (S)-3-Methyl-2-oxopentanoic acid <=> L-Isoleucine. L-Isoleucine + 2-Oxoglutarate <=> (S)-3-Methyl-2-oxopentanoic acid + L-Glutamate (R02199, EC 2.6.1.42). Catalysed by branched-chain amino acid aminotransferase: CW734_01800, CW734_17610.

Reaction sequence 2:
1) 3-Methyl-2-oxobutanoic acid + Acetyl-CoA => alpha-Isopropylmalate. alpha-Isopropylmalate + CoA <=> Acetyl-CoA + 3-Methyl-2-oxobutanoic acid + H2O (R01213, EC 2.3.3.13). Catalysed by 2-isopropylmalate synthase: CW734_01820.
2) alpha-Isopropylmalate => (2R,3S)-3-Isopropylmalate. alpha-Isopropylmalate <=> 2-Isopropylmaleate + H2O (R03968, EC 4.2.1.33). Catalysed by 3-isopropylmalate/(R)-2-methylmalate dehydratase large subunit: leuC (CW734_01830), leuC (CW734_17310); 3-isopropylmalate/(R)-2-methylmalate dehydratase small subunit: leuD (CW734_01835), leuD (CW734_17305). Then: (2R,3S)-3-Isopropylmalate <=> 2-Isopropylmaleate + H2O (R04001, EC 4.2.1.33). Catalysed by 3-isopropylmalate/(R)-2-methylmalate dehydratase large subunit: leuC; 3-isopropylmalate/(R)-2-methylmalate dehydratase small subunit: leuD.
3) (2R,3S)-3-Isopropylmalate => 4-Methyl-2-oxopentanoate. (2R,3S)-3-Isopropylmalate + NAD+ <=> (2S)-2-Isopropyl-3-oxosuccinate + NADH + H+ (R04426, EC 1.1.1.85). Catalysed by 3-isopropylmalate dehydrogenase: leuB (CW734_01825). Then: 4-Methyl-2-oxopentanoate + CO2 <=> (2S)-2-Isopropyl-3-oxosuccinate (R01652). Non-enzymatic.

Reaction sequence 3 (genes listed for only part of it):
1) Pyruvate => (R)-2-Methylmalate. Reaction R07399. No gene is listed for this step.
2) (R)-2-Methylmalate => 2-Methylmaleate. (R)-2-Methylmalate <=> 2-Methylmaleate + H2O (R03896, EC 4.2.1.35). Catalysed by 3-isopropylmalate/(R)-2-methylmalate dehydratase large subunit: leuC; 3-isopropylmalate/(R)-2-methylmalate dehydratase small subunit: leuD.
3) 2-Methylmaleate => D-erythro-3-Methylmalate. 2-Methylmaleate + H2O <=> D-erythro-3-Methylmalate (R03898, EC 4.2.1.35). Catalysed by 3-isopropylmalate/(R)-2-methylmalate dehydratase large subunit: leuC; 3-isopropylmalate/(R)-2-methylmalate dehydratase small subunit: leuD.
4) D-erythro-3-Methylmalate => 2-Oxobutanoate. 2-Oxobutanoate + CO2 + NADH + H+ <=> D-erythro-3-Methylmalate + NAD+ (R00994, EC 1.1.1.85). Catalysed by 3-isopropylmalate dehydrogenase: leuB.

Further reactions:
  Oxaloacetate + Acetyl-CoA => Citrate. Citrate + CoA <=> Acetyl-CoA + H2O + Oxaloacetate (R00351, EC 2.3.3.1, 2.3.3.5). Catalysed by citrate synthase: CW734_02085, CW734_10125.
  L-Aspartate => 4-Phospho-L-aspartate. ATP + L-Aspartate <=> ADP + 4-Phospho-L-aspartate (R00480, EC 2.7.2.4). Catalysed by aspartate kinase: CW734_08240, CW734_12595.
  Links 2-Oxoglutarate + L-Phenylalanine and L-Glutamate + Phenylpyruvate. L-Phenylalanine + 2-Oxoglutarate <=> Phenylpyruvate + L-Glutamate (R00694, EC 2.6.1.1). Catalysed by aspartate aminotransferase: CW734_10570.
  Links 2-Oxoglutarate + L-Tyrosine and L-Glutamate + 3-(4-Hydroxyphenyl)pyruvate. L-Tyrosine + 2-Oxoglutarate <=> 3-(4-Hydroxyphenyl)pyruvate + L-Glutamate (R00734, EC 2.6.1.1). Catalysed by aspartate aminotransferase: CW734_10570.
  2-Oxoglutarate => Succinyl-CoA. 2-Oxoglutarate + CoA + NAD+ <=> Succinyl-CoA + CO2 + NADH + H+ (R08549, EC 1.2.1.105). Catalysed by dihydrolipoyl dehydrogenase: lpdA (CW734_09300), lpdA (CW734_11885); 2-oxoglutarate dehydrogenase E2 component (dihydrolipoamide succinyltransferase): CW734_10255.
  2-Oxoadipate => Glutaryl-CoA. 2-Oxoadipate + CoA + NAD+ <=> Glutaryl-CoA + CO2 + NADH + H+ (R01933, EC 1.2.1.-). Catalysed by dihydrolipoyl dehydrogenase: lpdA; 2-oxoglutarate dehydrogenase E2 component (dihydrolipoamide succinyltransferase): CW734_10255.
  Pyruvate => Acetyl-CoA. Pyruvate + CoA + NAD+ <=> Acetyl-CoA + CO2 + NADH + H+ (R00209, EC 1.2.1.104). Catalysed by pyruvate dehydrogenase E1 component subunit alpha: pdhA (CW734_11900); pyruvate dehydrogenase E1 component subunit beta: CW734_11895; dihydrolipoyl dehydrogenase: lpdA; pyruvate dehydrogenase E2 component (dihydrolipoyllysine-residue acetyltransferase): CW734_11890.
  3-Methyl-2-oxobutanoic acid => 2-Methylpropanoyl-CoA. 3-Methyl-2-oxobutanoic acid + CoA + NAD+ <=> 2-Methylpropanoyl-CoA + CO2 + NADH + H+ (R01210, EC 1.2.1.25). Catalysed by 2-oxoisovalerate dehydrogenase E1 component subunit alpha: CW734_09305; 2-oxoisovalerate dehydrogenase E1 component subunit beta: CW734_09310; dihydrolipoyl dehydrogenase: lpdA.
  2-Oxobutanoate <=> (S)-2-Aminobutanoate. (S)-2-Aminobutanoate + 2-Oxoglutarate <=> 2-Oxobutanoate + L-Glutamate (R10991, EC 2.6.1.42). Catalysed by branched-chain amino acid aminotransferase: CW734_01800, CW734_17610.
  (S)-3-Methyl-2-oxopentanoic acid => (S)-2-Methylbutanoyl-CoA. (S)-3-Methyl-2-oxopentanoic acid + CoA + NAD+ <=> (S)-2-Methylbutanoyl-CoA + CO2 + NADH + H+ (R03171, EC 1.2.1.25). Catalysed by 2-oxoisovalerate dehydrogenase E1 component subunit alpha: CW734_09305; 2-oxoisovalerate dehydrogenase E1 component subunit beta: CW734_09310; dihydrolipoyl dehydrogenase: lpdA.
  Oxaloacetate <=> L-Aspartate. L-Aspartate + 2-Oxoglutarate <=> Oxaloacetate + L-Glutamate (R00355, EC 2.6.1.1). Catalysed by aspartate aminotransferase: CW734_10570.
  alpha-Isopropylmalate => (2R,3S)-3-Isopropylmalate. (2R,3S)-3-Isopropylmalate <=> alpha-Isopropylmalate (R10170, EC 4.2.1.33). Catalysed by 3-isopropylmalate/(R)-2-methylmalate dehydratase large subunit: leuC; 3-isopropylmalate/(R)-2-methylmalate dehydratase small subunit: leuD.
  (2R,3S)-3-Isopropylmalate => 4-Methyl-2-oxopentanoate. (2R,3S)-3-Isopropylmalate + NAD+ <=> 4-Methyl-2-oxopentanoate + CO2 + NADH + H+ (R10052, EC 1.1.1.85). Catalysed by 3-isopropylmalate dehydrogenase: leuB.
  4-Methyl-2-oxopentanoate <=> L-Leucine. L-Leucine + 2-Oxoglutarate <=> 4-Methyl-2-oxopentanoate + L-Glutamate (R01090, EC 2.6.1.42). Catalysed by branched-chain amino acid aminotransferase: CW734_01800, CW734_17610.
  4-Methyl-2-oxopentanoate => 3-Methylbutanoyl-CoA. 4-Methyl-2-oxopentanoate + CoA + NAD+ <=> 3-Methylbutanoyl-CoA + CO2 + NADH + H+ (R01651, EC 1.2.1.25). Catalysed by 2-oxoisovalerate dehydrogenase E1 component subunit alpha: CW734_09305; 2-oxoisovalerate dehydrogenase E1 component subunit beta: CW734_09310; dihydrolipoyl dehydrogenase: lpdA.
  2-(2'-Methylthio)ethylmalic acid <=> 3-(2'-Methylthio)ethylmalic acid (R08620, EC 4.2.1.170). Catalysed by 3-isopropylmalate/(R)-2-methylmalate dehydratase large subunit: leuC.
  Links 2-Oxo-5-methylthiopentanoic acid and Homomethionine. 2-Oxo-5-methylthiopentanoic acid + L-Amino acid <=> Homomethionine + 2-Oxo acid (R08622, EC 2.6.1.-). Catalysed by branched-chain amino acid aminotransferase: CW734_01800, CW734_17610.
  2-(3'-Methylthio)propylmalic acid <=> 3-(3'-Methylthio)propylmalic acid (R08624, EC 4.2.1.170). Catalysed by 3-isopropylmalate/(R)-2-methylmalate dehydratase large subunit: leuC.
  Links 2-Oxo-6-methylthiohexanoic acid and Dihomomethionine. 2-Oxo-6-methylthiohexanoic acid + L-Amino acid <=> Dihomomethionine + 2-Oxo acid (R08626, EC 2.6.1.-). Catalysed by branched-chain amino acid aminotransferase: CW734_01800, CW734_17610.
  2-(4'-Methylthio)butylmalic acid <=> 3-(4'-Methylthio)butylmalic acid (R08628, EC 4.2.1.170). Catalysed by 3-isopropylmalate/(R)-2-methylmalate dehydratase large subunit: leuC.
  2-(5'-Methylthio)pentylmalic acid <=> 3-(5'-Methylthio)pentylmalic acid (R08634, EC 4.2.1.170). Catalysed by 3-isopropylmalate/(R)-2-methylmalate dehydratase large subunit: leuC.
  2-(6'-Methylthio)hexylmalic acid <=> 3-(6'-Methylthio)hexylmalic acid (R08641, EC 4.2.1.170). Catalysed by 3-isopropylmalate/(R)-2-methylmalate dehydratase large subunit: leuC.
  2-(7'-Methylthio)heptylmalic acid <=> 3-(7'-Methylthio)heptylmalic acid (R08645, EC 4.2.1.170). Catalysed by 3-isopropylmalate/(R)-2-methylmalate dehydratase large subunit: leuC.

Name of this pathway: 2-Oxocarboxylic acid metabolism - Planococcus sp. MB-3u-03
KEGG pathway plx01210
Class: Pathway map

2-Oxocarboxylic acids, also called 2-oxo acids and alpha-keto acids, are the most elementary set of metabolites that includes pyruvate (2-oxopropanoate), 2-oxobutanoate, oxaloacetate (2-oxosuccinate) and 2-oxoglutarate. This diagram illustrates the architecture of chain extension and modification reaction modules for 2-oxocarboxylic acids. The chain extension module RM001 is a tricarboxylic pathway where acetyl-CoA derived carbon is used to extend the chain length by one. The chain modification modules RM002 (including RM032) and RM033, together with a reductive amination step (RC00006 or RC00036), generate basic and branched-chain amino acids, respectively. The modification module RM030 is used in the biosynthesis of glucosinolates, a class of plant secondary metabolites, for conversion to oxime followed by addition of thio-glucose moiety. Furthermore, the chain extension from 2-oxoadipate to 2-oxosuberate is followed by coenzyme B biosynthesis in methonogenic archaea.

Modules complete in this genome:
  Valine/isoleucine biosynthesis, pyruvate => valine / 2-oxobutanoate => isoleucine (M00019)
  Leucine biosynthesis, 2-oxoisovalerate => 2-oxoisocaproate (M00432)
  Pyruvate oxidation, pyruvate => acetyl-CoA (M00307)
